8-amino-7-oxononanoate biosynthesis IV in an organism or community that the file does not name
Subsystem of Caccovivens_sp944383685_corn_gapFilled_adapted (ParkinsonLab/Chicken_microbiome), a genome-scale metabolic model of an organism or community that the file does not name. It holds 19 reactions and 1 gene.

- H+ + NADH + But-2-enoyl-[acyl-carrier protein] -> NAD + Butyryl-ACP in the cytosol. Butyryl-[acyl-carrier protein]:malonyl-CoA C-acyltransferase(decarboxylating, oxoacyl- and enoyl-reducing) (EC 2.3.1.85, 2.3.1.86), encoded by k141_49_1975_599.
- H+ + NADH + (2E)-Dodecenoyl-[acp] -> NAD + Dodecanoyl-ACP in the cytosol. Dodecanoyl-[acyl-carrier protein]:malonyl-CoA C-acyltransferase(decarboxylating, oxoacyl- and enoyl-reducing) (EC 2.3.1.85, 2.3.1.86), encoded by k141_49_1975_599.
- D-3-Hydroxyhexanoyl-[acp] <-> H2O + (2E)-Hexenoyl-[acp] in the cytosol. (3R)-3-Hydroxybutanoyl-[acyl-carrier-protein] hydro-lyase (EC 2.3.1.85, 2.3.1.86), encoded by k141_49_1975_599.
- H+ + NADH + (2E)-Hexenoyl-[acp] -> NAD + Hexanoyl-ACP in the cytosol. Hexanoyl-[acyl-carrier protein]:malonyl-CoA C-acyltransferase(decarboxylating, oxoacyl- and enoyl-reducing) (EC 2.3.1.85, 2.3.1.86), encoded by k141_49_1975_599.
- R-3-hydroxypalmitoyl-acyl-carrierprotein- <-> H2O + (2E)-Hexadecenoyl-[acp] in the cytosol. (3R)-3-Hydroxypalmitoyl-[acyl-carrier-protein] hydro-lyase (EC 2.3.1.85, 2.3.1.86), encoded by k141_49_1975_599.
- H+ + NADH + (2E)-Hexadecenoyl-[acp] -> NAD + hexadecanoyl-acp in the cytosol. Hexadecanoyl-[acyl-carrier protein]:malonyl-CoA C-acyltransferase(decarboxylating, oxoacyl- and enoyl-reducing) (EC 2.3.1.85, 2.3.1.86), encoded by k141_49_1975_599.
- (R)-3-Hydroxyoctanoyl-[acyl-carrier protein] -> H2O + (2E)-Octenoyl-[acp] in the cytosol. (3R)-3-Hydroxybutanoyl-[acyl-carrier-protein] hydro-lyase (EC 2.3.1.85, 2.3.1.86), encoded by k141_49_1975_599.
- H+ + NADH + (2E)-Octenoyl-[acp] -> NAD + Octanoyl-ACP in the cytosol. Octanoyl-[acyl-carrier protein]:malonyl-CoA C-acyltransferase(decarboxylating, oxoacyl- and enoyl-reducing) (EC 2.3.1.85, 2.3.1.86), encoded by k141_49_1975_599.
- HMA <-> H2O + (2E)-Tetradecenoyl-[acp] in the cytosol. (3R)-3-Hydroxypalmitoyl-[acyl-carrier-protein] hydro-lyase (EC 2.3.1.85, 2.3.1.86), encoded by k141_49_1975_599.
- H+ + NADH + (2E)-Tetradecenoyl-[acp] -> NAD + Myristoyl-ACP in the cytosol. Tetradecanoyl-[acyl-carrier protein]:malonyl-CoA C-acyltransferase(decarboxylating, oxoacyl- and enoyl-reducing) (EC 2.3.1.85, 2.3.1.86), encoded by k141_49_1975_599.
- NADP + R-3-hydroxypalmitoyl-acyl-carrierprotein- <-> H+ + NADPH + 3-oxohexadecanoyl-acp in the cytosol. (3R)-3-Hydroxypalmitoyl-[acyl-carrier-protein]:NADP+ oxidoreductase (EC 2.3.1.85, 2.3.1.86), encoded by k141_49_1975_599.
- NADP + D-3-Hydroxyhexanoyl-[acp] <-> H+ + NADPH + 3-Oxohexanoyl-[acp] in the cytosol. (3R)-3-Hydroxyhexanoyl-[acyl-carrier-protein]:NADP+ oxidoreductase (EC 2.3.1.85, 2.3.1.86), encoded by k141_49_1975_599.
- H+ + NADPH + 3-oxodecanoyl-acp -> NADP + (R)-3-Hydroxydecanoyl-[acyl-carrier protein] in the cytosol. (3R)-3-Hydroxydecanoyl-[acyl-carrier-protein]:NADP+ oxidoreductase (EC 2.3.1.85, 2.3.1.86), encoded by k141_49_1975_599.
- (R)-3-Hydroxydecanoyl-[acyl-carrier protein] <-> H2O + (2E)-Decenoyl-[acp] in the cytosol. (3R)-3-Hydroxybutanoyl-[acyl-carrier-protein] hydro-lyase (EC 2.3.1.85, 2.3.1.86), encoded by k141_49_1975_599.
- H+ + NADH + (2E)-Decenoyl-[acp] -> NAD + Decanoyl-ACP in the cytosol. Decanoyl-[acyl-carrier protein]:malonyl-CoA C-acyltransferase(decarboxylating, oxoacyl- and enoyl-reducing) (EC 2.3.1.85, 2.3.1.86), encoded by k141_49_1975_599.
- NADP + (R)-3-Hydroxybutanoyl-[acyl-carrier protein] <-> H+ + NADPH + Acetoacetyl-ACP in the cytosol. (3R)-3-Hydroxybutanoyl-[acyl-carrier protein]:NADP+ oxidoreductase (EC 2.3.1.85, 2.3.1.86), encoded by k141_49_1975_599.
- NADP + D-3-Hydroxydodecanoyl-[acp] <-> H+ + NADPH + 3-oxododecanoyl-acp in the cytosol. (3R)-3-Hydroxydodecanoyl-[acyl-carrier-protein]:NADP+ oxidoreductase (EC 2.3.1.85, 2.3.1.86), encoded by k141_49_1975_599.
- NADP + (R)-3-Hydroxyoctanoyl-[acyl-carrier protein] <-> H+ + NADPH + 3-oxooctanoyl-acp in the cytosol. (3R)-3-Hydroxyoctanoyl-[acyl-carrier-protein]:NADP+ oxidoreductase (EC 2.3.1.85, 2.3.1.86), encoded by k141_49_1975_599.
- NADP + HMA <-> H+ + NADPH + 3-oxotetradecanoyl-acp in the cytosol. (3R)-3-Hydroxytetradecanoyl-[acyl-carrier-protein]:NADP+ oxidoreductase (EC 2.3.1.85, 2.3.1.86), encoded by k141_49_1975_599.